# Cardiolipin Biosynthesis CL(11:0/19:0/22:0/22:0) (SMP0185407)

Organism: Homo sapiens
Category: Metabolite Pathway / Metabolic

## Summary
Cardiolipin (CL) is an important component of the inner mitochondrial membrane where it constitutes about 20% of the total lipid composition. It is essential for the optimal function of numerous enzymes that are involved in mitochondrial energy metabolism (Wikipedia). Cardiolipin biosynthesis occurs mainly in the mitochondria, but there also exists an alternative synthesis route for CDP-diacylglycerol that takes place in the endoplasmic reticulum. This second route may supplement this pathway. All membrane-localized enzymes are coloured dark green in the image. First, dihydroxyacetone phosphate (or glycerone phosphate) from glycolysis is used by the cytosolic enzyme glycerol-3-phosphate dehydrogenase [NAD(+)] to synthesize sn-glycerol 3-phosphate. Second, the mitochondrial outer membrane enzyme glycerol-3-phosphate acyltransferase esterifies an acyl-group to the sn-1 position of sn-glycerol 3-phosphate to form 1-acyl-sn-glycerol 3-phosphate (lysophosphatidic acid or LPA). Third, the enzyme 1-acyl-sn-glycerol-3-phosphate acyltransferase converts LPA into phosphatidic acid (PA or 1,2-diacyl-sn-glycerol 3-phosphate) by esterifying an acyl-group to the sn-2 position of the glycerol backbone. PA is then transferred to the inner mitochondrial membrane to continue cardiolipin synthesis. Fourth, magnesium-dependent phosphatidate cytidylyltransferase catalyzes the conversion of PA into CDP-diacylglycerol. Fifth, CDP-diacylglycerol--glycerol-3-phosphate 3-phosphatidyltransferase synthesizes phosphatidylglycerophosphate (PGP). Sixth, phosphatidylglycerophosphatase and protein-tyrosine phosphatase dephosphorylates PGP to form phosphatidylglycerol (PG). Last, cardiolipin synthase catalyzes the synthesis of cardiolipin by transferring a phosphatidyl group from a second CDP-diacylglycerol to PG. It requires a divalent metal cation cofactor.

## Proteins
Glycerol-3-phosphate dehydrogenase [NAD(+)], cytoplasmic (GPD1, P21695); 1-Acyl-sn-glycerol-3-phosphate acyltransferase epsilon (AGPAT5, Q9NUQ2); Phosphatidate cytidylyltransferase 2 (CDS2, O95674); CDP-diacylglycerol--glycerol-3-phosphate 3-phosphatidyltransferase, mitochondrial (PGS1, Q32NB8); Phosphatidylglycerophosphatase and protein-tyrosine phosphatase 1 (PTPMT1, Q8WUK0); Cardiolipin synthase (CRLS1, Q9UJA2); Glycerol-3-phosphate acyltransferase

## Genes in the diagram
GPAM

## Metabolites
CDP-DG(22:0/22:0); Coenzyme A; Cytidine monophosphate; Cytidine triphosphate; Dihydroxyacetone phosphate; Glycerol 3-phosphate; Hydrogen Ion; NAD; NADH; Nonadecanoyl-CoA; PG(16:0/16:0); Phosphate; Pyrophosphate; Undecanoyl-CoA; Water

## Reactions among these elements
1. Dihydroxyacetone phosphate + NADH => Glycerol 3-phosphate + NAD; catalyst: Glycerol-3-phosphate dehydrogenase [NAD(+)], cytoplasmic (GPD1)

## References
PMID 16678169, PMID 21173190, PMID 22409430, PMID 18238778, PMID 24549054, PMID 7772607, PMID 14702039, PMID 17974005